AGORA2 Acinetobacter baumannii OIFC032: Ascorbate and aldarate metabolism
Organism: Acinetobacter baumannii OIFC032
5 reactions and 4 genes.

reaction | equation | compartment | EC | gene rule | PMID
L-Arabinonate hydro-lyase | L-Arabinonate <-> 2-Dehydro-3-deoxy-L-pentonate + H2O | cytosol | 4.2.1.25 | ACIN5032_RS13730 | -
galactarate dehydratase | D-Galactarate -> 5-Dehydro-4-deoxy-D-glucarate + H2O | cytosol | 4.2.1.42 | ACIN5032_RS09725 | -
5-Dehydro-4-deoxy-D-glucarate hydro-lyase (decarboxylating), irreversible | 5-Dehydro-4-deoxy-D-glucarate + H+ -> 2,5-Dioxopentanoate + CO2 + H2O | cytosol | - | ACIN5032_RS09740 | -
glucarate dehydratase | D-glucarate(2-) -> 5-Dehydro-4-deoxy-D-glucarate + H2O | cytosol | 4.2.1.40 | ACIN5032_RS09735 | -
D-glucarate hydro-lyase | D-glucarate(2-) -> 2-Dehydro-3-deoxy-D-glucarate + H2O | cytosol | 4.2.1.40 | ACIN5032_RS09735 | -